# Toluene degradation - Sulfobacillus acidophilus DSM 10332
KEGG pathway sap00623
Organism: Sulfobacillus acidophilus DSM 10332 (Prokaryotes > Bacteria > Clostridia > Sulfobacillus)
The steps and any description are KEGG's general ones. This genome's genes are matched to them by orthology.
Class: Metabolism > Xenobiotics biodegradation and metabolism

Reactions
  Toluene => o-Cresol. Toluene + Oxygen + NADH + H+ <=> o-Cresol + NAD+ + H2O (R03560, EC 1.14.13.243). Catalysed by phenol/toluene 2-monooxygenase (NADH) P3/A3: Sulac_3009; phenol/toluene 2-monooxygenase (NADH) P1/A1: Sulac_3011; phenol/toluene 2-monooxygenase (NADH) P2/A2: Sulac_3010; phenol/toluene 2-monooxygenase (NADH) P4/A4: Sulac_3008; phenol/toluene 2-monooxygenase (NADH) P5/A5: Sulac_3005.
  o-Cresol => 2,3-Dihydroxytoluene. o-Cresol + Oxygen + NADH + H+ <=> 2,3-Dihydroxytoluene + NAD+ + H2O (R03608, EC 1.14.13.243). Catalysed by phenol/toluene 2-monooxygenase (NADH) P3/A3: Sulac_3009; phenol/toluene 2-monooxygenase (NADH) P1/A1: Sulac_3011; phenol/toluene 2-monooxygenase (NADH) P2/A2: Sulac_3010; phenol/toluene 2-monooxygenase (NADH) P4/A4: Sulac_3008; phenol/toluene 2-monooxygenase (NADH) P5/A5: Sulac_3005.

Other genes on the map
  Sulac_3004: toluene 4-monooxygenase protein
  Sulac_3003: toluene 4-monooxygenase protein
  Sulac_3002: toluene 4-monooxygenase protein
